filtered-Reactions.tbl (DriesClose/Validation-PaRMMoSaHN): biotin-carboxyl carrier protein assembly
Organism: an organism or community that the file does not name
3 reactions and 4 genes.

1. Acetyl-CoA carbon-dioxide ligase (rxn05321_c0), EC 2.1.3.15
   Acetyl-CoA + carboxybiotin => Malonyl-CoA + BIOT  (cytosol)
   Genes: MAHDIM_04645 and MAHDIM_04650

2. biotin-carboxyl-carrier-protein:carbon-dioxide ligase (ADP-forming) (rxn06672_c0), EC 6.3.4.14
   ATP + H2CO3 + Holo-[carboxylase] => Phosphate + H+ + ADP + Carboxybiotin-carboxyl-carrier protein  (cytosol)
   Genes: MAHDIM_03765 or MAHDIM_04640

3. Acetyl-CoA:carbon-dioxide ligase (ADP-forming) (rxn06673_c0), EC 2.1.3.15
   Acetyl-CoA + Carboxybiotin-carboxyl-carrier protein => Malonyl-CoA + Holo-[carboxylase]  (cytosol)
   Genes: MAHDIM_04645 and MAHDIM_04650

Genes: MAHDIM_04645, MAHDIM_04650, MAHDIM_03765, MAHDIM_04640